Transport reactions in Homo sapiens (part 6 of 21)
Subsystem of blankName (saracardoso/Metabolic_Models), a genome-scale metabolic model of Homo sapiens. It holds 4034 reactions and 586 genes.

- citrulline [cytosol] + H+ [cytosol] + ornithine [mitochondria] -> citrulline [mitochondria] + H+ [mitochondria] + ornithine [cytosol]. MAR06318, encoded by SLC25A15 or SLC25A2. PMID 14598172. Closed in the default model.
- citrulline [mitochondria] + H+ [inner mitochondria] -> citrulline [cytosol] + H+ [mitochondria]. MAR06327, encoded by SLC25A15 or SLC25A2. PMID 14598172, 8132483. Closed in the default model.
- citrulline [cytosol] + ornithine [extracellular] -> citrulline [extracellular] + ornithine [cytosol]. Amino Acid-Polyamine-Organocation (Apc) Tcdb:2.A.3.8.15, encoded by SLC7A9. PMID 14770309, 14770310. Closed in the default model.
- lysine [cytosol] + ornithine [extracellular] <-> lysine [extracellular] + ornithine [cytosol]. MAR05579, encoded by SLC7A6 or SLC7A5. PMID 14770309, 14770310.
- lysine [extracellular] -> lysine [cytosol]. MAR05071, encoded by SLC7A2 or SLC38A4 or SLC7A1 or SLC7A3. PMID 17466261, 7718542, 10049700, 10072483, 10391915, 10574970, 11004451, 11311135, 11389679, 11557028, 11564694, 11742812, 11827462, 12117417, 12824232, 14574404, 14770310, 7690540, 9751058, 9759917, 12883891, 16288981, 1904693, 4424190, 6432599, 9868191, 15465786, 16082501. Closed in the default model.
- lysine [cytosol] + Na+ [extracellular] + serine [extracellular] -> lysine [extracellular] + Na+ [cytosol] + serine [cytosol]. MAR05842, encoded by SLC7A6 or SLC3A1 or SLC7A7. PMID 14770309, 14770310. Closed in the default model.
- lysine [extracellular] + serine [cytosol] -> lysine [cytosol] + serine [extracellular]. MAR05910, encoded by SLC7A9 and SLC7A6 and SLC3A1. PMID 14770309, 14770310. Closed in the default model.
- lysine [cytosol] + methionine [extracellular] + Na+ [extracellular] -> lysine [extracellular] + methionine [cytosol] + Na+ [cytosol]. MAR05847, encoded by SLC7A6. PMID 14770309, 14770310. Closed in the default model.
- lysine [extracellular] + methionine [cytosol] -> lysine [cytosol] + methionine [extracellular]. MAR05911, encoded by SLC7A9 and SLC7A6 and SLC3A1. PMID 14770309, 14770310. Closed in the default model.
- lysine [cytosol] + Na+ [extracellular] + tryptophan [extracellular] -> lysine [extracellular] + Na+ [cytosol] + tryptophan [cytosol]. MAR05852, encoded by SLC7A6. PMID 14770309, 14770310. Closed in the default model.
- lysine [extracellular] + tryptophan [cytosol] -> lysine [cytosol] + tryptophan [extracellular]. MAR05912, encoded by SLC7A9 and SLC7A6 and SLC3A1. PMID 14770309, 14770310. Closed in the default model.
- lysine [cytosol] + Na+ [extracellular] + phenylalanine [extracellular] -> lysine [extracellular] + Na+ [cytosol] + phenylalanine [cytosol]. MAR05857, encoded by SLC7A6. PMID 14770309, 14770310. Closed in the default model.
- lysine [extracellular] + phenylalanine [cytosol] -> lysine [cytosol] + phenylalanine [extracellular]. MAR05913, encoded by SLC7A9 and SLC7A6 and SLC3A1. PMID 14770309, 14770310. Closed in the default model.
- lysine [cytosol] + Na+ [extracellular] + tyrosine [extracellular] -> lysine [extracellular] + Na+ [cytosol] + tyrosine [cytosol]. MAR05862, encoded by SLC7A6. PMID 14770309, 14770310. Closed in the default model.
- lysine [extracellular] + tyrosine [cytosol] -> lysine [cytosol] + tyrosine [extracellular]. MAR05914, encoded by SLC7A9 and SLC7A6 and SLC3A1. PMID 14770309, 14770310. Closed in the default model.
- leucine [extracellular] + lysine [cytosol] + Na+ [extracellular] -> leucine [cytosol] + lysine [extracellular] + Na+ [cytosol]. MAR05872, encoded by SLC7A6. PMID 14770309, 14770310. Closed in the default model.
- leucine [cytosol] + phenylalanine [extracellular] -> leucine [extracellular] + phenylalanine [cytosol]. MAR05535, encoded by SLC7A5 or ABCA1. PMID 14770309, 14770310. Closed in the default model.
- isoleucine [cytosol] + leucine [extracellular] <-> isoleucine [extracellular] + leucine [cytosol]. MAR05562, encoded by SLC7A5. PMID 14770309, 14770310.
- isoleucine [cytosol] + serine [extracellular] <-> isoleucine [extracellular] + serine [cytosol]. MAR05511, encoded by SLC7A5. PMID 14770309, 14770310.
- isoleucine [cytosol] + methionine [extracellular] <-> isoleucine [extracellular] + methionine [cytosol]. MAR05522, encoded by SLC7A5. PMID 14770309, 14770310.
- isoleucine [cytosol] + tyrosine [extracellular] <-> isoleucine [extracellular] + tyrosine [cytosol]. MAR05549, encoded by SLC7A5. PMID 14770309, 14770310.
- isoleucine [cytosol] + proline [extracellular] <-> isoleucine [extracellular] + proline [cytosol]. MAR05567, encoded by SLC7A5. PMID 14770309, 14770310.
- isoleucine [cytosol] + valine [extracellular] <-> isoleucine [extracellular] + valine [cytosol]. MAR05574, encoded by SLC7A5. PMID 14770309, 14770310.
- isoleucine [cytosol] + threonine [extracellular] <-> isoleucine [extracellular] + threonine [cytosol]. MAR05576, encoded by SLC7A5. PMID 14770309, 14770310.
- isoleucine [extracellular] + Na+ [extracellular] + serine [cytosol] -> isoleucine [cytosol] + Na+ [cytosol] + serine [extracellular]. MAR05815, encoded by SLC7A6. PMID 14770309, 14770310. Closed in the default model.
- isoleucine [cytosol] + tryptophan [extracellular] -> isoleucine [extracellular] + tryptophan [cytosol]. MAR05532, encoded by SLC7A5 or ABCA1. PMID 14770309, 14770310. Closed in the default model.
- isoleucine [extracellular] + methionine [cytosol] + Na+ [extracellular] -> isoleucine [cytosol] + methionine [extracellular] + Na+ [cytosol]. MAR05816, encoded by SLC7A6. PMID 14770309, 14770310. Closed in the default model.
- isoleucine [cytosol] + phenylalanine [extracellular] -> isoleucine [extracellular] + phenylalanine [cytosol]. MAR05541, encoded by SLC7A5 or ABCA1. PMID 14770309, 14770310. Closed in the default model.
- isoleucine [extracellular] + Na+ [extracellular] + tryptophan [cytosol] -> isoleucine [cytosol] + Na+ [cytosol] + tryptophan [extracellular]. MAR05817, encoded by SLC7A6. PMID 14770309, 14770310. Closed in the default model.
- isoleucine [cytosol] + Na+ [extracellular] + serine [extracellular] -> isoleucine [extracellular] + Na+ [cytosol] + serine [cytosol]. MAR05646, encoded by SLC7A6 or SLC7A5. PMID 14770309, 14770310.
- isoleucine [extracellular] + Na+ [extracellular] + phenylalanine [cytosol] -> isoleucine [cytosol] + Na+ [cytosol] + phenylalanine [extracellular]. MAR05818, encoded by SLC7A6. PMID 14770309, 14770310. Closed in the default model.
- isoleucine [cytosol] + methionine [extracellular] + Na+ [extracellular] -> isoleucine [extracellular] + methionine [cytosol] + Na+ [cytosol]. MAR05661, encoded by SLC7A6 or SLC7A5. PMID 14770309, 14770310.
- isoleucine [extracellular] + Na+ [extracellular] + tyrosine [cytosol] -> isoleucine [cytosol] + Na+ [cytosol] + tyrosine [extracellular]. MAR05819, encoded by SLC7A6. PMID 14770309, 14770310. Closed in the default model.
- isoleucine [cytosol] + Na+ [extracellular] + tryptophan [extracellular] -> isoleucine [extracellular] + Na+ [cytosol] + tryptophan [cytosol]. MAR05676, encoded by SLC7A6 or SLC7A5. PMID 14770309, 14770310.
- isoleucine [extracellular] + leucine [cytosol] + Na+ [extracellular] -> isoleucine [cytosol] + leucine [extracellular] + Na+ [cytosol]. MAR05821, encoded by SLC7A6. PMID 14770309, 14770310. Closed in the default model.
- isoleucine [cytosol] + Na+ [extracellular] + phenylalanine [extracellular] -> isoleucine [extracellular] + Na+ [cytosol] + phenylalanine [cytosol]. MAR05691, encoded by SLC7A6. PMID 14770309, 14770310. Closed in the default model.
- isoleucine [extracellular] + Na+ [extracellular] + proline [cytosol] -> isoleucine [cytosol] + Na+ [cytosol] + proline [extracellular]. MAR05822, encoded by SLC7A6. PMID 14770309, 14770310. Closed in the default model.
- isoleucine [cytosol] + Na+ [extracellular] + tyrosine [extracellular] -> isoleucine [extracellular] + Na+ [cytosol] + tyrosine [cytosol]. MAR05706, encoded by SLC7A6. PMID 14770309, 14770310. Closed in the default model.
- isoleucine [extracellular] + Na+ [extracellular] + valine [cytosol] -> isoleucine [cytosol] + Na+ [cytosol] + valine [extracellular]. MAR05824, encoded by SLC7A6. PMID 14770309, 14770310. Closed in the default model.
- isoleucine [cytosol] + leucine [extracellular] + Na+ [extracellular] -> isoleucine [extracellular] + leucine [cytosol] + Na+ [cytosol]. MAR05736, encoded by SLC7A6. PMID 14770309, 14770310. Closed in the default model.
- isoleucine [extracellular] + Na+ [extracellular] + threonine [cytosol] -> isoleucine [cytosol] + Na+ [cytosol] + threonine [extracellular]. MAR05825, encoded by SLC7A6. PMID 14770309, 14770310. Closed in the default model.
- isoleucine [cytosol] + Na+ [extracellular] + proline [extracellular] -> isoleucine [extracellular] + Na+ [cytosol] + proline [cytosol]. MAR05751, encoded by SLC7A6. PMID 14770309, 14770310. Closed in the default model.
- homoserine [cytosol] + isoleucine [extracellular] + Na+ [extracellular] -> homoserine [extracellular] + isoleucine [cytosol] + Na+ [cytosol]. MAR05826, encoded by SLC7A6. PMID 14770309, 14770310. Closed in the default model.
- homoserine [extracellular] + Na+ [extracellular] -> homoserine [cytosol] + Na+ [cytosol]. MAR06379, encoded by SLC7A2 or SLC7A1 or SLC7A3. PMID 12845534, 10823827, 11452978, 15632147. Closed in the default model.
- homoserine [cytosol] + lysine [extracellular] -> homoserine [extracellular] + lysine [cytosol]. MAR05921, encoded by SLC7A9 and SLC7A6 and SLC3A1. PMID 14770309, 14770310. Closed in the default model.
- H+ [cytosol] + homoserine [extracellular] + Na+ [extracellular] -> H+ [extracellular] + homoserine [cytosol] + Na+ [cytosol]. MAR06383, encoded by SLC7A2 or SLC7A1 or SLC7A3. PMID 12845534. Closed in the default model.
- homoserine [cytosol] + ornithine [extracellular] -> homoserine [extracellular] + ornithine [cytosol]. MAR05953, encoded by SLC7A9 and SLC7A6 and SLC3A1. PMID 14770309, 14770310. Closed in the default model.
- Na+ [extracellular] + ornithine [cytosol] + serine [extracellular] -> Na+ [cytosol] + ornithine [extracellular] + serine [cytosol]. MAR05844, encoded by SLC7A6. PMID 14770309, 14770310. Closed in the default model.
- ornithine [extracellular] -> ornithine [cytosol]. MAR05094, encoded by SLC7A2 or SLC38A4 or SLC7A1 or SLC7A3. PMID 14770310, 11004451, 15465786, 16082501, 17466261, 7718542, 10049700, 10072483, 10391915, 10574970, 11311135, 11389679, 11557028, 11564694, 11742812, 11827462, 12117417, 12824232, 14574404, 7690540, 9751058, 9759917, 12883891, 16288981, 1904693, 4424190, 6432599, 9868191. Closed in the default model.
- methionine [extracellular] + Na+ [extracellular] + ornithine [cytosol] -> methionine [cytosol] + Na+ [cytosol] + ornithine [extracellular]. MAR05849, encoded by SLC7A6. PMID 14770309, 14770310. Closed in the default model.
- methionine [cytosol] + valine [extracellular] <-> methionine [extracellular] + valine [cytosol]. MAR05519, encoded by SLC7A5. PMID 14770309, 14770310.
- methionine [cytosol] + threonine [extracellular] <-> methionine [extracellular] + threonine [cytosol]. MAR05520, encoded by SLC7A5. PMID 14770309, 14770310.
- methionine [extracellular] + Na+ [extracellular] + serine [cytosol] -> methionine [cytosol] + Na+ [cytosol] + serine [extracellular]. MAR05650, encoded by SLC7A6 or SLC7A5. PMID 14770309, 14770310.
- methionine [cytosol] + Na+ [extracellular] + serine [extracellular] -> methionine [extracellular] + Na+ [cytosol] + serine [cytosol]. MAR05635, encoded by SLC7A6 or SLC7A5. PMID 14770309, 14770310.
- methionine [extracellular] + Na+ [extracellular] + tryptophan [cytosol] -> methionine [cytosol] + Na+ [cytosol] + tryptophan [extracellular]. MAR05651, encoded by SLC7A6 or SLC7A5. PMID 14770309, 14770310.
- methionine [cytosol] + Na+ [extracellular] + tryptophan [extracellular] -> methionine [extracellular] + Na+ [cytosol] + tryptophan [cytosol]. MAR05666, encoded by SLC7A6 or SLC7A5. PMID 14770309, 14770310.
- methionine [extracellular] + Na+ [extracellular] + phenylalanine [cytosol] -> methionine [cytosol] + Na+ [cytosol] + phenylalanine [extracellular]. MAR05652, encoded by SLC7A6 or SLC7A5. PMID 14770309, 14770310.
- methionine [cytosol] + Na+ [extracellular] + phenylalanine [extracellular] -> methionine [extracellular] + Na+ [cytosol] + phenylalanine [cytosol]. MAR05681, encoded by SLC7A6. PMID 14770309, 14770310. Closed in the default model.
- methionine [extracellular] + Na+ [extracellular] + tyrosine [cytosol] -> methionine [cytosol] + Na+ [cytosol] + tyrosine [extracellular]. MAR05653, encoded by SLC7A6 or SLC7A5. PMID 14770309, 14770310.
- methionine [cytosol] + Na+ [extracellular] + tyrosine [extracellular] -> methionine [extracellular] + Na+ [cytosol] + tyrosine [cytosol]. MAR05696, encoded by SLC7A6. PMID 14770309, 14770310. Closed in the default model.
- leucine [cytosol] + methionine [extracellular] + Na+ [extracellular] -> leucine [extracellular] + methionine [cytosol] + Na+ [cytosol]. MAR05655, encoded by SLC7A6 or SLC7A5. PMID 14770309, 14770310.
- leucine [extracellular] + Na+ [extracellular] + serine [cytosol] -> leucine [cytosol] + Na+ [cytosol] + serine [extracellular]. MAR05725, encoded by SLC7A6. PMID 14770309, 14770310. Closed in the default model.
- leucine [cytosol] + Na+ [extracellular] + serine [extracellular] -> leucine [extracellular] + Na+ [cytosol] + serine [cytosol]. MAR05640, encoded by SLC7A6 or SLC7A5. PMID 14770309, 14770310.
- leucine [extracellular] + methionine [cytosol] + Na+ [extracellular] -> leucine [cytosol] + methionine [extracellular] + Na+ [cytosol]. MAR05726, encoded by SLC7A6. PMID 14770309, 14770310. Closed in the default model.
- leucine [cytosol] + Na+ [extracellular] + tryptophan [extracellular] -> leucine [extracellular] + Na+ [cytosol] + tryptophan [cytosol]. MAR05670, encoded by SLC7A6 or SLC7A5. PMID 14770309, 14770310.
- leucine [extracellular] + Na+ [extracellular] + tryptophan [cytosol] -> leucine [cytosol] + Na+ [cytosol] + tryptophan [extracellular]. MAR05727, encoded by SLC7A6. PMID 14770309, 14770310. Closed in the default model.
- leucine [cytosol] + Na+ [extracellular] + phenylalanine [extracellular] -> leucine [extracellular] + Na+ [cytosol] + phenylalanine [cytosol]. MAR05685, encoded by SLC7A6. PMID 14770309, 14770310. Closed in the default model.
- leucine [extracellular] + Na+ [extracellular] + phenylalanine [cytosol] -> leucine [cytosol] + Na+ [cytosol] + phenylalanine [extracellular]. MAR05728, encoded by SLC7A6. PMID 14770309, 14770310. Closed in the default model.
- leucine [cytosol] + Na+ [extracellular] + tyrosine [extracellular] -> leucine [extracellular] + Na+ [cytosol] + tyrosine [cytosol]. MAR05700, encoded by SLC7A6. PMID 14770309, 14770310. Closed in the default model.
- leucine [extracellular] + Na+ [extracellular] + tyrosine [cytosol] -> leucine [cytosol] + Na+ [cytosol] + tyrosine [extracellular]. MAR05729, encoded by SLC7A6. PMID 14770309, 14770310. Closed in the default model.
- leucine [cytosol] + Na+ [extracellular] + proline [extracellular] -> leucine [extracellular] + Na+ [cytosol] + proline [cytosol]. MAR05746, encoded by SLC7A6. PMID 14770309, 14770310. Closed in the default model.
- leucine [extracellular] + Na+ [extracellular] + proline [cytosol] -> leucine [cytosol] + Na+ [cytosol] + proline [extracellular]. MAR05731, encoded by SLC7A6. PMID 14770309, 14770310. Closed in the default model.
- leucine [cytosol] + Na+ [extracellular] + valine [extracellular] -> leucine [extracellular] + Na+ [cytosol] + valine [cytosol]. MAR05776, encoded by SLC7A6. PMID 14770309, 14770310. Closed in the default model.
- leucine [extracellular] + Na+ [extracellular] + valine [cytosol] -> leucine [cytosol] + Na+ [cytosol] + valine [extracellular]. MAR05733, encoded by SLC7A6. PMID 14770309, 14770310. Closed in the default model.
- leucine [cytosol] + Na+ [extracellular] + threonine [extracellular] -> leucine [extracellular] + Na+ [cytosol] + threonine [cytosol]. MAR05791, encoded by SLC7A6. PMID 14770309, 14770310. Closed in the default model.
- leucine [extracellular] + Na+ [extracellular] + threonine [cytosol] -> leucine [cytosol] + Na+ [cytosol] + threonine [extracellular]. MAR05734, encoded by SLC7A6. PMID 14770309, 14770310. Closed in the default model.
- leucine [cytosol] + lysine [extracellular] -> leucine [extracellular] + lysine [cytosol]. MAR05916, encoded by SLC7A9 and SLC7A6 and SLC3A1. PMID 14770309, 14770310. Closed in the default model.
- leucine [extracellular] + Na+ [extracellular] + ornithine [cytosol] -> leucine [cytosol] + Na+ [cytosol] + ornithine [extracellular]. MAR05874, encoded by SLC7A6. PMID 14770309, 14770310. Closed in the default model.
- leucine [cytosol] + ornithine [extracellular] -> leucine [extracellular] + ornithine [cytosol]. MAR05948, encoded by SLC7A9 and SLC7A6 and SLC3A1. PMID 14770309, 14770310. Closed in the default model.
- chloride [extracellular] + leucine [extracellular] + 2 Na+ [extracellular] -> chloride [cytosol] + leucine [cytosol] + 2 Na+ [cytosol]. MAR09595, encoded by SLC6A9 or SLC6A14. Closed in the default model.
- leucine [cytosol] + H+ [inner mitochondria] -> H+ [mitochondria] + leucine [mitochondria]. MAR05109, no gene assigned. Closed in the default model.
- leucine [cytosol] <-> leucine [mitochondria]. Transport of L-Leucine, Mitochondrial (EC 1.1.1.28), no gene assigned. PMID 11004451.
- L-dopa [extracellular] + leucine [cytosol] -> L-dopa [cytosol] + leucine [extracellular]. Transport of 3, 4-Dihydroxy-L-Phenylalanine by Lat1 in Association with 4F2Hc, Across the Apical Surface of the Membranes, encoded by SLC7A5 and SLC3A2. PMID 19035290, 12634921, 11901210.
- L-dopa [cytosol] <-> L-dopa [extracellular]. MAR08081, encoded by SLC16A10.
- chloride [extracellular] + leucine [extracellular] + Na+ [extracellular] -> chloride [cytosol] + leucine [cytosol] + Na+ [cytosol]. Leucine Transport by B0At3, encoded by CLTRN and SLC6A18. Closed in the default model.
- cystine [extracellular] + leucine [cytosol] -> cystine [cytosol] + leucine [extracellular]. Transport of L-Cystine in Exchange of L-Leucine by B0, +At Transporter, encoded by SLC7A9 and SLC3A1. PMID 10958334, 19184091, 18195088, 11546643. Closed in the default model.
- leucine [cytosol] + 3-O-methyldopa [extracellular] <-> 3-O-methyldopa [cytosol] + leucine [extracellular]. Transport of 3-O-Methyldopa, no gene assigned. PMID 2095572.
- 3-O-methyldopa [cytosol] -> 3-O-methyldopa [mitochondria]. Transport of 3-Methoxy-Tyrosine into Mitochondrial, no gene assigned. Closed in the default model.
- leucine [cytosol] + kynurenine [extracellular] -> kynurenine [cytosol] + leucine [extracellular]. Transport of L-Kynurenine (EC 5.1.3.1), encoded by SLC43A1. Closed in the default model.
- phenylalanine [cytosol] + kynurenine [extracellular] <-> kynurenine [cytosol] + phenylalanine [extracellular]. Transport of L-Kynurenine, encoded by SLC7A8.
- Na+ [extracellular] + phenylalanine [extracellular] -> Na+ [cytosol] + phenylalanine [cytosol]. MAR05319, encoded by SLC7A2 or SLC38A1 or SLC38A2 or SLC38A4 or SLC7A1 or SLC7A3 or SLC6A19 or SLC6A14. Closed in the default model.
- phenylalanine [cytosol] -> phenylalanine [extracellular]. MAR05082, encoded by (SLC7A8 and SLC3A2) or SLC7A2 or SLC7A5 or SLC16A10 or SLC36A1 or SLC7A1 or SLC43A1 or SLC7A7 or SLC7A3 or SLC43A2. PMID 12930836, 16288981, 911815, 10049700, 10574970, 11389679, 11557028, 11564694, 12824232, 14574404. Closed in the default model.
- phenylalanine [cytosol] + serine [extracellular] <-> phenylalanine [extracellular] + serine [cytosol]. MAR05502, encoded by SLC7A5. PMID 14770309, 14770310.
- phenylalanine [cytosol] + tryptophan [extracellular] <-> phenylalanine [extracellular] + tryptophan [cytosol]. MAR05523, encoded by SLC7A5. PMID 14770309, 14770310.
- Na+ [extracellular] + phenylalanine [extracellular] + serine [cytosol] -> Na+ [cytosol] + phenylalanine [cytosol] + serine [extracellular]. MAR05680, encoded by SLC7A6. PMID 14770309, 14770310. Closed in the default model.
- phenylalanine [cytosol] + tyrosine [extracellular] -> phenylalanine [extracellular] + tyrosine [cytosol]. MAR05533, encoded by SLC7A5 or ABCA1. PMID 14770309, 14770310. Closed in the default model.
- Na+ [extracellular] + phenylalanine [extracellular] + tryptophan [cytosol] -> Na+ [cytosol] + phenylalanine [cytosol] + tryptophan [extracellular]. MAR05682, encoded by SLC7A6. PMID 14770309, 14770310. Closed in the default model.
- phenylalanine [cytosol] + proline [extracellular] -> phenylalanine [extracellular] + proline [cytosol]. MAR05536, encoded by SLC7A5 or ABCA1. PMID 14770309, 14770310. Closed in the default model.
- Na+ [extracellular] + phenylalanine [extracellular] + tyrosine [cytosol] -> Na+ [cytosol] + phenylalanine [cytosol] + tyrosine [extracellular]. MAR05683, encoded by SLC7A6. PMID 14770309, 14770310. Closed in the default model.
- phenylalanine [cytosol] + valine [extracellular] -> phenylalanine [extracellular] + valine [cytosol]. MAR05538, encoded by SLC7A5 or ABCA1. PMID 14770309, 14770310. Closed in the default model.
- Na+ [extracellular] + phenylalanine [extracellular] + proline [cytosol] -> Na+ [cytosol] + phenylalanine [cytosol] + proline [extracellular]. MAR05686, encoded by SLC7A6. PMID 14770309, 14770310. Closed in the default model.
- phenylalanine [cytosol] + threonine [extracellular] -> phenylalanine [extracellular] + threonine [cytosol]. MAR05539, encoded by SLC7A5 or ABCA1. PMID 14770309, 14770310. Closed in the default model.
- Na+ [extracellular] + phenylalanine [extracellular] + valine [cytosol] -> Na+ [cytosol] + phenylalanine [cytosol] + valine [extracellular]. MAR05688, encoded by SLC7A6. PMID 14770309, 14770310. Closed in the default model.
- Na+ [extracellular] + phenylalanine [cytosol] + serine [extracellular] -> Na+ [cytosol] + phenylalanine [extracellular] + serine [cytosol]. MAR05637, encoded by SLC7A6 or SLC7A5. PMID 14770309, 14770310.
- Na+ [extracellular] + phenylalanine [extracellular] + threonine [cytosol] -> Na+ [cytosol] + phenylalanine [cytosol] + threonine [extracellular]. MAR05689, encoded by SLC7A6. PMID 14770309, 14770310. Closed in the default model.
- Na+ [extracellular] + phenylalanine [cytosol] + tryptophan [extracellular] -> Na+ [cytosol] + phenylalanine [extracellular] + tryptophan [cytosol]. MAR05667, encoded by SLC7A6 or SLC7A5. PMID 14770309, 14770310.
- Na+ [extracellular] + ornithine [cytosol] + phenylalanine [extracellular] -> Na+ [cytosol] + ornithine [extracellular] + phenylalanine [cytosol]. MAR05859, encoded by SLC7A6. PMID 14770309, 14770310. Closed in the default model.
- ornithine [extracellular] + serine [cytosol] -> ornithine [cytosol] + serine [extracellular]. MAR05942, encoded by SLC7A9 and SLC7A6 and SLC3A1. PMID 14770309, 14770310. Closed in the default model.
- Na+ [extracellular] + ornithine [cytosol] + tryptophan [extracellular] -> Na+ [cytosol] + ornithine [extracellular] + tryptophan [cytosol]. MAR05854, encoded by SLC7A6. PMID 14770309, 14770310. Closed in the default model.
- methionine [cytosol] + ornithine [extracellular] -> methionine [extracellular] + ornithine [cytosol]. MAR05943, encoded by SLC7A9 and SLC7A6 and SLC3A1. PMID 14770309, 14770310. Closed in the default model.
- methionine [extracellular] + Na+ [extracellular] + proline [cytosol] -> methionine [cytosol] + Na+ [cytosol] + proline [extracellular]. MAR05656, encoded by SLC7A6 or SLC7A5. PMID 14770309, 14770310.
- methionine [cytosol] + Na+ [extracellular] + proline [extracellular] -> methionine [extracellular] + Na+ [cytosol] + proline [cytosol]. MAR05741, encoded by SLC7A6. PMID 14770309, 14770310. Closed in the default model.
- methionine [extracellular] + Na+ [extracellular] + valine [cytosol] -> methionine [cytosol] + Na+ [cytosol] + valine [extracellular]. MAR05658, encoded by SLC7A6 or SLC7A5. PMID 14770309, 14770310.
- methionine [cytosol] + Na+ [extracellular] + valine [extracellular] -> methionine [extracellular] + Na+ [cytosol] + valine [cytosol]. MAR05771, encoded by SLC7A6. PMID 14770309, 14770310. Closed in the default model.
- methionine [extracellular] + Na+ [extracellular] + threonine [cytosol] -> methionine [cytosol] + Na+ [cytosol] + threonine [extracellular]. MAR05659, encoded by SLC7A6 or SLC7A5. PMID 14770309, 14770310.
- methionine [cytosol] + Na+ [extracellular] + threonine [extracellular] -> methionine [extracellular] + Na+ [cytosol] + threonine [cytosol]. MAR05786, encoded by SLC7A6. PMID 14770309, 14770310. Closed in the default model.
- chloride [extracellular] + methionine [extracellular] + 2 Na+ [extracellular] -> chloride [cytosol] + methionine [cytosol] + 2 Na+ [cytosol]. MAR09597, encoded by SLC6A9 or SLC6A14. Closed in the default model.
- methionine [cytosol] -> methionine [mitochondria]. MAR05112, no gene assigned. PMID 911815, 12930836, 16288981. Closed in the default model.
- chloride [extracellular] + methionine [extracellular] + Na+ [extracellular] -> chloride [cytosol] + methionine [cytosol] + Na+ [cytosol]. Methionine Transport by B0At3, encoded by CLTRN and SLC6A18. Closed in the default model.
- serine [cytosol] + threonine [extracellular] <-> serine [extracellular] + threonine [cytosol]. MAR05509, encoded by SLC7A5. PMID 14770309, 14770310.
- serine [extracellular] -> serine [cytosol]. MAR05079, encoded by (SLC7A8 and SLC3A2) or SLC7A2 or SLC7A5 or SLC36A1 or SLC7A10 or SLC7A1 or SLC43A1 or SLC7A7 or SLC7A3 or SLC43A2. PMID 12930836, 16288981, 911815, 10049700, 10574970, 11389679, 11557028, 11564694, 12824232, 14574404. Closed in the default model.
- serine [cytosol] + tryptophan [extracellular] <-> serine [extracellular] + tryptophan [cytosol]. MAR05501, encoded by SLC7A5. PMID 14770309, 14770310.
- serine [cytosol] + tyrosine [extracellular] <-> serine [extracellular] + tyrosine [cytosol]. MAR05503, encoded by SLC7A5. PMID 14770309, 14770310.
- serine [cytosol] + valine [extracellular] <-> serine [extracellular] + valine [cytosol]. MAR05508, encoded by SLC7A5. PMID 14770309, 14770310.
- Na+ [extracellular] + serine [extracellular] + tryptophan [cytosol] -> Na+ [cytosol] + serine [cytosol] + tryptophan [extracellular]. MAR05636, encoded by SLC7A6 or SLC7A5. PMID 14770309, 14770310.
- Na+ [extracellular] + serine [cytosol] + tryptophan [extracellular] -> Na+ [cytosol] + serine [extracellular] + tryptophan [cytosol]. MAR05665, encoded by SLC7A6 or SLC7A5. PMID 14770309, 14770310.
- Na+ [extracellular] + serine [extracellular] + tyrosine [cytosol] -> Na+ [cytosol] + serine [cytosol] + tyrosine [extracellular]. MAR05638, encoded by SLC7A6 or SLC7A5. PMID 14770309, 14770310.
- Na+ [extracellular] + serine [cytosol] + tyrosine [extracellular] -> Na+ [cytosol] + serine [extracellular] + tyrosine [cytosol]. MAR05695, encoded by SLC7A6. PMID 14770309, 14770310. Closed in the default model.
- Na+ [extracellular] + proline [cytosol] + serine [extracellular] -> Na+ [cytosol] + proline [extracellular] + serine [cytosol]. MAR05641, encoded by SLC7A6 or SLC7A5. PMID 14770309, 14770310.
- proline [cytosol] + tyrosine [extracellular] <-> proline [extracellular] + tyrosine [cytosol]. MAR05544, encoded by SLC7A5. PMID 14770309, 14770310.
- proline [cytosol] + valine [extracellular] <-> proline [extracellular] + valine [cytosol]. MAR05564, encoded by SLC7A5. PMID 14770309, 14770310.
- proline [cytosol] + threonine [extracellular] <-> proline [extracellular] + threonine [cytosol]. MAR05565, encoded by SLC7A5. PMID 14770309, 14770310.
- Na+ [extracellular] + proline [extracellular] + serine [cytosol] -> Na+ [cytosol] + proline [cytosol] + serine [extracellular]. MAR05740, encoded by SLC7A6. PMID 14770309, 14770310. Closed in the default model.
- proline [cytosol] + tryptophan [extracellular] -> proline [extracellular] + tryptophan [cytosol]. MAR05527, encoded by SLC7A5 or ABCA1. PMID 14770309, 14770310. Closed in the default model.
- Na+ [extracellular] + proline [extracellular] + tryptophan [cytosol] -> Na+ [cytosol] + proline [cytosol] + tryptophan [extracellular]. MAR05742, encoded by SLC7A6. PMID 14770309, 14770310. Closed in the default model.
- Na+ [extracellular] + proline [cytosol] + tryptophan [extracellular] -> Na+ [cytosol] + proline [extracellular] + tryptophan [cytosol]. MAR05671, encoded by SLC7A6 or SLC7A5. PMID 14770309, 14770310.
- Na+ [extracellular] + phenylalanine [cytosol] + proline [extracellular] -> Na+ [cytosol] + phenylalanine [extracellular] + proline [cytosol]. MAR05743, encoded by SLC7A6. PMID 14770309, 14770310. Closed in the default model.
- chloride [extracellular] + 2 Na+ [extracellular] + phenylalanine [extracellular] -> chloride [cytosol] + 2 Na+ [cytosol] + phenylalanine [cytosol]. Transport of L-Phenylalanine by Atb0 Transporter, encoded by SLC6A14. PMID 18195088. Closed in the default model.
- Na+ [extracellular] + phenylalanine [cytosol] + tyrosine [extracellular] -> Na+ [cytosol] + phenylalanine [extracellular] + tyrosine [cytosol]. MAR05698, encoded by SLC7A6. PMID 14770309, 14770310. Closed in the default model.
- arginine [cytosol] + H+ [extracellular] + phenylalanine [extracellular] -> arginine [extracellular] + H+ [cytosol] + phenylalanine [cytosol]. Transport of Phenylalanine by Y+Lat1 Or Y+Lat2 with Symport of H, encoded by (SLC7A6 and SLC3A2) or (SLC7A7 and SLC3A2). PMID 11546643, 18195088.
- Na+ [extracellular] + phenylalanine [cytosol] + valine [extracellular] -> Na+ [cytosol] + phenylalanine [extracellular] + valine [cytosol]. MAR05773, encoded by SLC7A6. PMID 14770309, 14770310. Closed in the default model.
- chloride [extracellular] + Na+ [extracellular] + phenylalanine [extracellular] -> chloride [cytosol] + Na+ [cytosol] + phenylalanine [cytosol]. Phenylalanine Transport by B0At3, encoded by CLTRN and SLC6A18. Closed in the default model.
- Na+ [extracellular] + phenylalanine [cytosol] + threonine [extracellular] -> Na+ [cytosol] + phenylalanine [extracellular] + threonine [cytosol]. MAR05788, encoded by SLC7A6. PMID 14770309, 14770310. Closed in the default model.
- phenylalanine [cytosol] + 3-Methylhistidine [extracellular] <-> phenylalanine [extracellular] + 3-Methylhistidine [cytosol]. Transport of Methyl-Histidine by System L Transport (Lat2) (EC 3.1.1.4), no gene assigned. PMID 2506342.
- Na+ [cytosol] + 3-Methylhistidine [cytosol] -> Na+ [extracellular] + 3-Methylhistidine [extracellular]. Transport of Methyl-Histidine by System N Transport (EC 3.1.1.4), no gene assigned. PMID 2506342. Closed in the default model.
- leucine [cytosol] + 3-Methylhistidine [extracellular] -> leucine [extracellular] + 3-Methylhistidine [cytosol]. Transport of Methyl-Histidine by System L Transport (Lat1) (EC 3.1.1.4), no gene assigned. PMID 2506342. Closed in the default model.
- threonine [cytosol] + tryptophan [extracellular] -> threonine [extracellular] + tryptophan [cytosol]. MAR05530, encoded by SLC7A5 or ABCA1. PMID 14770309, 14770310. Closed in the default model.
- threonine [extracellular] -> threonine [cytosol]. MAR05091, encoded by (SLC7A8 and SLC3A2) or SLC7A2 or SLC7A5 or SLC36A1 or SLC7A10 or SLC7A1 or SLC43A1 or SLC7A7 or SLC7A3 or SLC43A2. PMID 12930836, 16288981, 911815, 10049700, 10574970, 11389679, 11557028, 11564694, 12824232, 14574404. Closed in the default model.
- threonine [cytosol] + tyrosine [extracellular] -> threonine [extracellular] + tyrosine [cytosol]. MAR05547, encoded by SLC7A5 or SLC4A5. PMID 14770309, 14770310. Closed in the default model.
- Na+ [extracellular] + threonine [extracellular] -> Na+ [cytosol] + threonine [cytosol]. MAR05326, encoded by SLC6A15 or SLC38A1 or SLC38A2 or SLC38A4 or SLC6A14. PMID 12845534, 10823827, 11452978, 15632147. Closed in the default model.
- threonine [cytosol] + valine [extracellular] <-> threonine [extracellular] + valine [cytosol]. MAR05572, encoded by SLC7A5. PMID 14770309, 14770310.
- Na+ [extracellular] + serine [cytosol] + threonine [extracellular] -> Na+ [cytosol] + serine [extracellular] + threonine [cytosol]. MAR05785, encoded by SLC7A6 or SLC1A5 or SLC1A4. PMID 14770309, 14770310.
- Na+ [extracellular] + serine [extracellular] + valine [cytosol] -> Na+ [cytosol] + serine [cytosol] + valine [extracellular]. MAR05643, encoded by SLC7A6 or SLC7A5. PMID 14770309, 14770310.
- Na+ [extracellular] + serine [cytosol] + valine [extracellular] -> Na+ [cytosol] + serine [extracellular] + valine [cytosol]. MAR05770, encoded by SLC7A6. PMID 14770309, 14770310. Closed in the default model.
- Na+ [extracellular] + serine [extracellular] + threonine [cytosol] -> Na+ [cytosol] + serine [cytosol] + threonine [extracellular]. MAR05644, encoded by SLC7A6 or SLC1A5 or SLC1A4. PMID 14770309, 14770310.
- cystine [extracellular] + serine [cytosol] -> cystine [cytosol] + serine [extracellular]. MAR08687, encoded by SLC7A9 and SLC7A6 and SLC3A1. Closed in the default model.
- H+ [extracellular] + serine [extracellular] -> H+ [cytosol] + serine [cytosol]. MAR06374, encoded by SLC36A1 or SLC36A4 or SLC36A3 or SLC36A2. PMID 12748860. Closed in the default model.
- serine [cytosol] -> serine [mitochondria]. MAR05114, encoded by SFXN1 or SFXN3. PMID 30442778.
- serine [cytosol] -> serine [peroxisome]. MAR04468, no gene assigned. Closed in the default model.
- Na+ [extracellular] + serine [extracellular] -> Na+ [cytosol] + serine [cytosol]. MAR06375, encoded by SLC6A15 or SLC38A1 or SLC38A2 or SLC38A4 or SLC6A19 or SLC6A14. PMID 12845534, 10823827, 11452978, 15632147. Closed in the default model.
- H+ [cytosol] + Na+ [extracellular] + serine [extracellular] -> H+ [extracellular] + Na+ [cytosol] + serine [cytosol]. MAR06381, encoded by SLC38A5 or SLC38A1 or SLC38A2 or SLC38A4 or SLC6A14. PMID 12845534. Closed in the default model.
- H+ [cytosol] + 2 Na+ [extracellular] + serine [extracellular] -> H+ [extracellular] + 2 Na+ [cytosol] + serine [cytosol]. MAR08735, encoded by SLC38A5. Closed in the default model.
- chloride [extracellular] + 2 Na+ [extracellular] + serine [extracellular] -> chloride [cytosol] + 2 Na+ [cytosol] + serine [cytosol]. MAR09600, encoded by SLC6A9 or SLC6A14. Closed in the default model.
- chloride [extracellular] + Na+ [extracellular] + serine [extracellular] -> chloride [cytosol] + Na+ [cytosol] + serine [cytosol]. Serine Transport by B0At3, encoded by CLTRN and SLC6A18. Closed in the default model.
- Na+ [extracellular] + threonine [extracellular] + tryptophan [cytosol] -> Na+ [cytosol] + threonine [cytosol] + tryptophan [extracellular]. MAR05787, encoded by SLC7A6. PMID 14770309, 14770310. Closed in the default model.
- Na+ [extracellular] + threonine [cytosol] + tryptophan [extracellular] -> Na+ [cytosol] + threonine [extracellular] + tryptophan [cytosol]. MAR05674, encoded by SLC7A6 or SLC7A5. PMID 14770309, 14770310.
- Na+ [extracellular] + threonine [extracellular] + tyrosine [cytosol] -> Na+ [cytosol] + threonine [cytosol] + tyrosine [extracellular]. MAR05789, encoded by SLC7A6. PMID 14770309, 14770310. Closed in the default model.
- Na+ [extracellular] + threonine [cytosol] + tyrosine [extracellular] -> Na+ [cytosol] + threonine [extracellular] + tyrosine [cytosol]. MAR05704, encoded by SLC7A6. PMID 14770309, 14770310. Closed in the default model.
- Na+ [extracellular] + proline [cytosol] + threonine [extracellular] -> Na+ [cytosol] + proline [extracellular] + threonine [cytosol]. MAR05792, encoded by SLC7A6. PMID 14770309, 14770310. Closed in the default model.
- Na+ [extracellular] + proline [extracellular] + tyrosine [cytosol] -> Na+ [cytosol] + proline [cytosol] + tyrosine [extracellular]. MAR05744, encoded by SLC7A6. PMID 14770309, 14770310. Closed in the default model.
- Na+ [extracellular] + proline [cytosol] + tyrosine [extracellular] -> Na+ [cytosol] + proline [extracellular] + tyrosine [cytosol]. MAR05701, encoded by SLC7A6. PMID 14770309, 14770310. Closed in the default model.
- Na+ [extracellular] + proline [extracellular] + valine [cytosol] -> Na+ [cytosol] + proline [cytosol] + valine [extracellular]. MAR05748, encoded by SLC7A6. PMID 14770309, 14770310. Closed in the default model.
- Na+ [extracellular] + proline [cytosol] + valine [extracellular] -> Na+ [cytosol] + proline [extracellular] + valine [cytosol]. MAR05777, encoded by SLC7A6. PMID 14770309, 14770310. Closed in the default model.
- Na+ [extracellular] + proline [extracellular] + threonine [cytosol] -> Na+ [cytosol] + proline [cytosol] + threonine [extracellular]. MAR05749, encoded by SLC7A6. PMID 14770309, 14770310. Closed in the default model.
- lysine [extracellular] + proline [cytosol] -> lysine [cytosol] + proline [extracellular]. MAR05917, encoded by SLC7A9 and SLC7A6 and SLC3A1. PMID 14770309, 14770310. Closed in the default model.
- lysine [cytosol] + Na+ [extracellular] + proline [extracellular] -> lysine [extracellular] + Na+ [cytosol] + proline [cytosol]. MAR05877, encoded by SLC7A6. PMID 14770309, 14770310. Closed in the default model.
- lysine [extracellular] + valine [cytosol] -> lysine [cytosol] + valine [extracellular]. MAR05919, encoded by SLC7A9 and SLC7A6 and SLC3A1. PMID 14770309, 14770310. Closed in the default model.
- lysine [cytosol] + Na+ [extracellular] + valine [extracellular] -> lysine [extracellular] + Na+ [cytosol] + valine [cytosol]. MAR05887, encoded by SLC7A6. PMID 14770309, 14770310. Closed in the default model.